YL27 (AGStecher/OMM12-Resource): thiamine salvage IV (yeast)
Organism: an organism or community that the file does not name
4 reactions and 2 genes.

- ATP + Toxopyrimidine => H+ + ADP + 4-Amino-5-phosphomethyl-2-methylpyrimidine in the cytosol. ATP:4-amino-5-hydroxymethyl-2-methylpyrimidine 5-phosphotransferase (EC 2.7.1.49), encoded by QQR09003_1. KEGG R03471; MetaNetX MNXR100664.
- H+ + ATP + 4-Amino-5-phosphomethyl-2-methylpyrimidine <=> ADP + 4-Amino-2-methyl-5-diphosphomethylpyrimidine in the cytosol. ATP:4-amino-2-methyl-5-phosphomethylpyrimidine phosphotransferase (EC 2.7.4.7), encoded by QQR09003_1. KEGG R04509; MetaNetX MNXR103045.
- 4-Methyl-5--2-phosphoethyl-thiazole + 4-Amino-2-methyl-5-diphosphomethylpyrimidine => PPi + Thiamine phosphate in the cytosol. 2-methyl-4-amino-5-hydroxymethylpyrimidine-diphosphate:4-methyl-5-(2-phosphoethyl)-thiazole 2-methyl-4-aminopyridine-5-methenyltransferase (EC 2.5.1.3), encoded by QQR09000_1. KEGG R03223; MetaNetX MNXR104908.
- H+ + 4-Amino-2-methyl-5-diphosphomethylpyrimidine + 2-(2-Carboxy-4-methylthiazol-5-yl)ethyl phosphate => CO2 + PPi + Thiamine phosphate in the cytosol. thiamine-phosphate diphosphorylase (EC 2.5.1.3), encoded by QQR09000_1.